One subsystem of 1196179.3 (emmamglass/PATHGENN), a genome-scale metabolic model of Listeria monocytogenes serotype 1/2a str. 99-6370: 8 reactions and 10 genes.
The model file names no subsystems; reactions are grouped by the subsystem or pathway that their identifiers have in BiGG, VMH, KEGG or MetaCyc, so a group may be only a fragment of its pathway.
The model names genes by KEGG entries, such as lmo:lmo1078. These are probably homologs, not this organism's own genes.

1. GALU, EC 2.7.7.9
   UTP + Glucose-1-phosphate ⇌ PPi + UDP-glucose  (cytosol)
   Genes: lmo:lmo1078

2. 2,3-cis-polyol(DPN) dehydrogenase (C3-5), EC 1.1.1.9
   Xylitol + NAD ⇌ D-Lyxulose + NADH + H+  (cytosol)
   Genes: lmn:LM5578_0196 or lmo:lmo2663 or lmn:LM5578_0529

3. D-Ribitol-5-phosphate:NADP+ 2-oxidoreductase, EC 1.1.1.137, 1.1.1.405
   Ribitol 5-phosphate + NADP ⇌ NADPH + H+ + D-Ribulose5-phosphate  (cytosol)
   Genes: lmo:lmo1087

4. Ribulose Phosphate 3 Epimerase, EC 5.-.-.-, 5.1.3.1, 5.1.3.22
   L-ribulose-5-phosphate ⇌ L-Xylulose 5-phosphate  (cytosol)
   Genes: src:M271_39285

5. CTP:D-ribitol-5-phosphate cytidylyltransferase, EC 2.7.7.40
   CTP + Ribitol 5-phosphate ⇌ CDP-ribitol + PPi  (cytosol)
   Genes: lmo:lmo1086

6. D-xylose:NADP+ 1-oxidoreductase, EC 1.1.1.179
   beta-D-Xylose + NADP ⇌ D-Xylonolactone + NADPH + H+  (cytosol)
   Genes: ppeo:ABE82_04575

7. Atp:L-Xylulose 1-Phosphotransferase, EC 2.7.1.5
   L-Lyxulose + ATP ⇌ ADP + H+ + L-Xylulose 1-phosphate  (cytosol)
   Genes: lmn:LM5578_0009

8. L-Xylulose 1-Phosphate Glycolaldehyde-Lyase (Glycerone-Phosphate-Forming), EC 4.1.2.19
   L-Xylulose 1-phosphate ⇌ Glycerone-phosphate + Glycolaldehyde  (cytosol)
   Genes: lmn:LM5578_0011

Subsystem: Pentose and glucuronate interconversions